A KEGG organism pathway
Organism: Paenibacillus mucilaginosus KNP414 (Prokaryotes > Bacteria > Bacilli > Paenibacillus) (part 3 of 9)
Derived from the reference map by orthology, which does not show that the pathway is active here.

[Reaction sequence 21]
6) UDP-N-acetyl-3-(1-carboxyvinyl)-D-glucosamine <=> UDP-N-acetylmuramate. UDP-N-acetylmuramate + NAD+ <=> UDP-N-acetyl-3-(1-carboxyvinyl)-D-glucosamine + NADH + H+ (R03191, EC 1.3.1.98). Catalysed by UDP-N-acetylmuramate dehydrogenase: murB1 (KNP414_04063). Alternatively: UDP-N-acetylmuramate + NADP+ <=> UDP-N-acetyl-3-(1-carboxyvinyl)-D-glucosamine + NADPH + H+ (R03192, EC 1.3.1.98). Catalysed by UDP-N-acetylmuramate dehydrogenase: murB1.

[Reaction sequence 22]
1) Uracil <=> 5,6-Dihydrouracil. 5,6-Dihydrouracil + NAD+ <=> Uracil + NADH + H+ (R00977, EC 1.3.1.1). Catalysed by dihydropyrimidine dehydrogenase (NAD+) subunit PreT: KNP414_02474; dihydropyrimidine dehydrogenase (NAD+) subunit PreA: KNP414_02475.
2) 5,6-Dihydrouracil <=> 3-Ureidopropionate. 5,6-Dihydrouracil + H2O <=> 3-Ureidopropionate (R02269, EC 3.5.2.2). Catalysed by dihydropyrimidinase: KNP414_02476.
3) 3-Ureidopropionate <=> beta-Alanine. 3-Ureidopropionate + H2O <=> beta-Alanine + CO2 + Ammonia (R00905, EC 3.5.1.6). Catalysed by beta-ureidopropionase: KNP414_02473; beta-ureidopropionase / N-carbamoyl-L-amino-acid hydrolase: KNP414_01444.
4) New starting compound: Thymine <=> (R)-5,6-Dihydrothymine. (R)-5,6-Dihydrothymine + NAD+ <=> Thymine + NADH + H+ (R11026, EC 1.3.1.1). Catalysed by dihydropyrimidine dehydrogenase (NAD+) subunit PreT: KNP414_02474; dihydropyrimidine dehydrogenase (NAD+) subunit PreA: KNP414_02475.
5) (R)-5,6-Dihydrothymine <=> (R)-3-Ureidoisobutyrate. (R)-5,6-Dihydrothymine + H2O <=> (R)-3-Ureidoisobutyrate (R03055, EC 3.5.2.2). Catalysed by dihydropyrimidinase: KNP414_02476.
6) (R)-3-Ureidoisobutyrate <=> (R)-3-Amino-2-methylpropanoate. (R)-3-Ureidoisobutyrate + H2O <=> (R)-3-Amino-2-methylpropanoate + CO2 + Ammonia (R04666, EC 3.5.1.6). Catalysed by beta-ureidopropionase: KNP414_02473; beta-ureidopropionase / N-carbamoyl-L-amino-acid hydrolase: KNP414_01444.

[Reaction sequence 23]
1) UDP <=> dUDP. Reaction R02018 (KNP414_01687, nrdA, nrdB), as in step 7 of reaction sequence 18.
2) dUDP <=> dUTP. Reaction R02331 (ndk, ndk2), as in step 8 of reaction sequence 18.
3) dUTP <=> dUMP. dUTP + H2O <=> dUMP + Diphosphate (R02100, EC 3.6.1.23). Catalysed by dUTP diphosphatase: dut (KNP414_05762).
4) dUMP <=> dTMP. dUMP + 5,10-Methylenetetrahydrofolate <=> Dihydrofolate + dTMP (R02101, EC 2.1.1.45). Catalysed by thymidylate synthase: thyA (KNP414_00956).
5) dTMP <=> dTDP. ATP + dTMP <=> ADP + dTDP (R02094, EC 2.7.4.9). Catalysed by dTMP kinase: tmk (KNP414_07627).
6) dTDP <=> dTTP. ATP + dTDP <=> ADP + dTTP (R02093, EC 2.7.4.6). Catalysed by nucleoside-diphosphate kinase: ndk, ndk2.

[Reaction sequence 24]
1) 3-Dehydroshikimate <=> 3,4-Dihydroxybenzoate. 3-Dehydroshikimate <=> 3,4-Dihydroxybenzoate + H2O (R01627, EC 4.2.1.118). Catalysed by 3-dehydroshikimate dehydratase: asbF (KNP414_07050).
2) 3,4-Dihydroxybenzoate <=> (3,4-Dihydroxybenzoyl)adenylate. ATP + 3,4-Dihydroxybenzoate <=> Diphosphate + (3,4-Dihydroxybenzoyl)adenylate (R12576, EC 6.2.1.62). Catalysed by 3,4-dihydroxybenzoate---[aryl-carrier protein] ligase: KNP414_07054.
3) (3,4-Dihydroxybenzoyl)adenylate <=> 3,4-Dihydroxybenzoyl-[aryl-carrier protein]. (3,4-Dihydroxybenzoyl)adenylate + Aryl-carrier protein <=> AMP + 3,4-Dihydroxybenzoyl-[aryl-carrier protein] (R12577, EC 6.2.1.62). Catalysed by 3,4-dihydroxybenzoate---[aryl-carrier protein] ligase: KNP414_07054.
4) New starting compound: Spermidine + Citrate <=> N-Citryl-spermidine. Spermidine + Citrate + ATP <=> N-Citryl-spermidine + AMP + Diphosphate (R12596, EC 6.3.2.-). Catalysed by spermidine-citrate ligase: KNP414_07058.
5) N-Citryl-spermidine <=> N8,N'8-Citryl-bis(spermidine). N-Citryl-spermidine + Spermidine + ATP <=> N8,N'8-Citryl-bis(spermidine) + AMP + Diphosphate (R12598, EC 6.3.2.-). Catalysed by 3,4-dihydroxybenzoyl-citryl-spermidine/N-citryl-spermidine--spermidine ligase: KNP414_07055.
6) N8,N'8-Citryl-bis(spermidine) <=> N1-(3,4-Dihydroxybenzoyl)-N8,N'8-citryl-bis(spermidine). N8,N'8-Citryl-bis(spermidine) + 3,4-Dihydroxybenzoyl-[aryl-carrier protein] <=> N1-(3,4-Dihydroxybenzoyl)-N8,N'8-citryl-bis(spermidine) + Aryl-carrier protein (R12600). Catalysed by petrobactin synthase: KNP414_07052.
7) From the product of step 4: N-Citryl-spermidine + 3,4-Dihydroxybenzoyl-[aryl-carrier protein] <=> N1-(3,4-Dihydroxybenzoyl)-N8-citryl spermidine. N-Citryl-spermidine + 3,4-Dihydroxybenzoyl-[aryl-carrier protein] <=> N1-(3,4-Dihydroxybenzoyl)-N8-citryl spermidine + Aryl-carrier protein (R12597). Catalysed by petrobactin synthase: KNP414_07052.
8) N1-(3,4-Dihydroxybenzoyl)-N8-citryl spermidine <=> N1-(3,4-Dihydroxybenzoyl)-N8,N'8-citryl-bis(spermidine). N1-(3,4-Dihydroxybenzoyl)-N8-citryl spermidine + Spermidine + ATP <=> N1-(3,4-Dihydroxybenzoyl)-N8,N'8-citryl-bis(spermidine) + AMP + Diphosphate (R12599, EC 6.3.2.-). Catalysed by 3,4-dihydroxybenzoyl-citryl-spermidine/N-citryl-spermidine--spermidine ligase: KNP414_07055.
9) N1-(3,4-Dihydroxybenzoyl)-N8,N'8-citryl-bis(spermidine) <=> Petrobactin. N1-(3,4-Dihydroxybenzoyl)-N8,N'8-citryl-bis(spermidine) + 3,4-Dihydroxybenzoyl-[aryl-carrier protein] <=> Petrobactin + Aryl-carrier protein (R12601). Catalysed by petrobactin synthase: KNP414_07052.

[Reaction sequence 25]
1) L-Glutamate <=> N-Acetyl-L-glutamate. Acetyl-CoA + L-Glutamate <=> CoA + N-Acetyl-L-glutamate (R00259, EC 2.3.1.1). Catalysed by amino-acid N-acetyltransferase: KNP414_04153; glutamate N-acetyltransferase / amino-acid N-acetyltransferase: argJ (KNP414_00126); N-acetylglutamate synthase: KNP414_00298.
2) N-Acetyl-L-glutamate <=> N-Acetyl-L-glutamate 5-phosphate. ATP + N-Acetyl-L-glutamate <=> ADP + N-Acetyl-L-glutamate 5-phosphate (R02649, EC 2.7.2.8). Catalysed by acetylglutamate kinase: KNP414_00127, KNP414_04935.
3) N-Acetyl-L-glutamate 5-phosphate <=> N-Acetyl-L-glutamate 5-semialdehyde. N-Acetyl-L-glutamate 5-semialdehyde + Orthophosphate + NADP+ <=> N-Acetyl-L-glutamate 5-phosphate + NADPH + H+ (R03443, EC 1.2.1.38). Catalysed by N-acetyl-gamma-glutamyl-phosphate reductase: argC (KNP414_00125).
4) N-Acetyl-L-glutamate 5-semialdehyde <=> N-Acetylornithine. N-Acetylornithine + 2-Oxoglutarate <=> N-Acetyl-L-glutamate 5-semialdehyde + L-Glutamate (R02283, EC 2.6.1.11). Catalysed by acetylornithine/N-succinyldiaminopimelate aminotransferase: KNP414_00128.
5) N-Acetylornithine <=> L-Ornithine. N-Acetylornithine + L-Glutamate <=> L-Ornithine + N-Acetyl-L-glutamate (R02282, EC 2.3.1.35). Catalysed by glutamate N-acetyltransferase / amino-acid N-acetyltransferase: argJ.

[Reaction sequence 26]
1) IMP <=> Xanthosine 5'-phosphate. IMP + NAD+ + H2O <=> Xanthosine 5'-phosphate + NADH + H+ (R01130, EC 1.1.1.205). Catalysed by IMP dehydrogenase: guaB (KNP414_00012), guaB2 (KNP414_00678), guaB3 (KNP414_06900).
2) Xanthosine 5'-phosphate <=> GMP. ATP + Xanthosine 5'-phosphate + Ammonia <=> AMP + Diphosphate + GMP (R01230, EC 6.3.5.2). Catalysed by GMP synthase (glutamine-hydrolysing): guaA (KNP414_00600). Alternatively: ATP + Xanthosine 5'-phosphate + L-Glutamine + H2O <=> AMP + Diphosphate + GMP + L-Glutamate (R01231, EC 6.3.5.2). Catalysed by GMP synthase (glutamine-hydrolysing): guaA.
3) GMP <=> GDP. ATP + GMP <=> ADP + GDP (R00332, EC 2.7.4.8). Catalysed by guanylate kinase: KNP414_00484, gmk (KNP414_05913).
4) GDP <=> GTP. ATP + GDP <=> ADP + GTP (R00330, EC 2.7.4.6). Catalysed by nucleoside-diphosphate kinase: ndk, ndk2.

[Reaction sequence 27]
1) UMP <=> UDP. ATP + UMP <=> ADP + UDP (R00158, EC 2.7.4.22). Catalysed by uridylate kinase: pyrH (KNP414_05784).
2) UDP <=> UTP. ATP + UDP <=> ADP + UTP (R00156, EC 2.7.4.6). Catalysed by nucleoside-diphosphate kinase: ndk, ndk2.
3) UTP <=> CTP. ATP + UTP + Ammonia <=> ADP + Orthophosphate + CTP (R00571, EC 6.3.4.2). Catalysed by CTP synthase: pyrG (KNP414_07649). Alternatively: ATP + UTP + L-Glutamine + H2O <=> ADP + Orthophosphate + CTP + L-Glutamate (R00573, EC 6.3.4.2). Catalysed by CTP synthase: pyrG.
4) CTP <=> CDP. ATP + CDP <=> ADP + CTP (R00570, EC 2.7.4.6). Catalysed by nucleoside-diphosphate kinase: ndk, ndk2.

[Reaction sequence 28]
1) L-Aspartate <=> Iminoaspartate. L-Aspartate + Oxygen <=> Iminoaspartate + Hydrogen peroxide (R00481, EC 1.4.3.16). Catalysed by L-aspartate oxidase: KNP414_07575.
2) Iminoaspartate <=> Quinolinate. Quinolinate + 2 H2O + Orthophosphate <=> Iminoaspartate + Glycerone phosphate (R04292, EC 2.5.1.72). Catalysed by quinolinate synthase: nadA (KNP414_07576).
3) Quinolinate <=> Nicotinate D-ribonucleotide. Nicotinate D-ribonucleotide + Diphosphate + CO2 <=> Quinolinate + 5-Phospho-alpha-D-ribose 1-diphosphate (R03348, EC 2.4.2.19). Catalysed by nicotinate-nucleotide pyrophosphorylase (carboxylating): KNP414_07574.
4) Nicotinate D-ribonucleotide <=> Deamino-NAD+. ATP + Nicotinate D-ribonucleotide <=> Diphosphate + Deamino-NAD+ (R03005, EC 2.7.7.1, 2.7.7.18). Catalysed by nicotinate-nucleotide adenylyltransferase: nadD (KNP414_04182); HTH-type transcriptional regulator, transcriptional repressor of NAD biosynthesis genes: KNP414_06984.
5) Deamino-NAD+ <=> NAD+. ATP + Deamino-NAD+ + Ammonia <=> AMP + Diphosphate + NAD+ (R00189, EC 6.3.1.5). Catalysed by NAD+ synthase: KNP414_00519.

[Reaction sequence 29]
1) L-Valine <=> 3-Methyl-2-oxobutanoic acid. Reaction R01214 (ilvK), as in step 5 of reaction sequence 5.
2) 3-Methyl-2-oxobutanoic acid <=> 2-Dehydropantoate. 5,10-Methylenetetrahydrofolate + 3-Methyl-2-oxobutanoic acid + H2O <=> Tetrahydrofolate + 2-Dehydropantoate (R01226, EC 2.1.2.11). Catalysed by 3-methyl-2-oxobutanoate hydroxymethyltransferase: KNP414_02822.
3) 2-Dehydropantoate <=> (R)-Pantoate. (R)-Pantoate + NADP+ <=> 2-Dehydropantoate + NADPH + H+ (R02472, EC 1.1.1.169). Catalysed by 2-dehydropantoate 2-reductase: KNP414_04085.
4) New starting compound: L-Aspartate <=> beta-Alanine. L-Aspartate <=> beta-Alanine + CO2 (R00489, EC 4.1.1.11). Catalysed by aspartate 1-decarboxylase: panD (KNP414_02824).
5) (R)-Pantoate + beta-Alanine <=> Pantothenate. ATP + (R)-Pantoate + beta-Alanine <=> AMP + Diphosphate + Pantothenate (R02473, EC 6.3.2.1). Catalysed by pantoate--beta-alanine ligase: panC (KNP414_02823).

[Reaction sequence 30]
1) Pantothenate <=> D-4'-Phosphopantothenate. ATP + Pantothenate <=> ADP + D-4'-Phosphopantothenate (R03018, EC 2.7.1.33). Catalysed by type III pantothenate kinase: coaX (KNP414_07573).
2) D-4'-Phosphopantothenate <=> (R)-4'-Phosphopantothenoyl-L-cysteine. CTP + D-4'-Phosphopantothenate + L-Cysteine <=> CMP + Diphosphate + (R)-4'-Phosphopantothenoyl-L-cysteine (R04231, EC 6.3.2.5). Catalysed by phosphopantothenoylcysteine decarboxylase / phosphopantothenate---cysteine ligase: coaBC (KNP414_05910).
3) (R)-4'-Phosphopantothenoyl-L-cysteine <=> Pantetheine 4'-phosphate. (R)-4'-Phosphopantothenoyl-L-cysteine <=> Pantetheine 4'-phosphate + CO2 (R03269, EC 4.1.1.36). Catalysed by phosphopantothenoylcysteine decarboxylase / phosphopantothenate---cysteine ligase: coaBC.
4) Pantetheine 4'-phosphate <=> Dephospho-CoA. ATP + Pantetheine 4'-phosphate <=> Diphosphate + Dephospho-CoA (R03035, EC 2.7.7.3). Catalysed by pantetheine-phosphate adenylyltransferase: coaD (KNP414_05869).
5) Dephospho-CoA <=> CoA. ATP + Dephospho-CoA <=> ADP + CoA (R00130, EC 2.7.1.24). Catalysed by dephospho-CoA kinase: KNP414_01303.

[Reaction sequence 31]
1) Pimeloyl-[acyl-carrier protein] <=> 8-Amino-7-oxononanoate. Pimeloyl-[acyl-carrier protein] + L-Alanine <=> 8-Amino-7-oxononanoate + Acyl-carrier protein + CO2 (R10124, EC 2.3.1.47). Catalysed by 8-amino-7-oxononanoate synthase: KNP414_00575.
2) New starting compound: Pimeloyl-CoA <=> 8-Amino-7-oxononanoate. Pimeloyl-CoA + L-Alanine <=> 8-Amino-7-oxononanoate + CoA + CO2 (R03210, EC 2.3.1.47). Catalysed by 8-amino-7-oxononanoate synthase: KNP414_00575.
3) 8-Amino-7-oxononanoate <=> 7,8-Diaminononanoate. S-Adenosyl-L-methionine + 8-Amino-7-oxononanoate <=> S-Adenosyl-4-methylthio-2-oxobutanoate + 7,8-Diaminononanoate (R03231, EC 2.6.1.62). Catalysed by adenosylmethionine---8-amino-7-oxononanoate aminotransferase: KNP414_00521.
4) 7,8-Diaminononanoate <=> Dethiobiotin. ATP + 7,8-Diaminononanoate + CO2 <=> ADP + Orthophosphate + Dethiobiotin (R03182, EC 6.3.3.3). Catalysed by dethiobiotin synthetase: KNP414_00573.
5) Dethiobiotin <=> Biotin. Dethiobiotin + Sulfur donor + 2 S-Adenosyl-L-methionine + 2 e- + 2 H+ <=> Biotin + 2 L-Methionine + 2 5'-Deoxyadenosine (R01078, EC 2.8.1.6). Catalysed by biotin synthase: bioB (KNP414_00574).

[Reaction sequence 32]
1) GTP <=> (8S)-3',8-Cyclo-7,8-dihydroguanosine 5'-triphosphate. GTP + S-Adenosyl-L-methionine + Reduced acceptor <=> (8S)-3',8-Cyclo-7,8-dihydroguanosine 5'-triphosphate + 5'-Deoxyadenosine + L-Methionine + Acceptor (R09394, EC 4.1.99.22). Catalysed by GTP 3',8-cyclase: moaA (KNP414_03526).
2) (8S)-3',8-Cyclo-7,8-dihydroguanosine 5'-triphosphate <=> Precursor Z. (8S)-3',8-Cyclo-7,8-dihydroguanosine 5'-triphosphate + H2O <=> Precursor Z + Diphosphate (R11372, EC 4.6.1.17). Catalysed by cyclic pyranopterin monophosphate synthase: KNP414_00608.
3) Precursor Z <=> Molybdopterin. Precursor Z + 2 Thiocarboxy-[sulfur-carrier protein] <=> Molybdopterin + 2 Sulfur-carrier protein (R09395, EC 2.8.1.12). Catalysed by MoaE-MoaD fusion protein: KNP414_01178.
4) Molybdopterin <=> Adenylated molybdopterin. ATP + Molybdopterin <=> Diphosphate + Adenylated molybdopterin (R09726, EC 2.7.7.75). Catalysed by molybdopterin adenylyltransferase: KNP414_00609.
5) Adenylated molybdopterin <=> Molybdoenzyme molybdenum cofactor. Adenylated molybdopterin + Molybdate <=> Molybdoenzyme molybdenum cofactor + AMP + H2O (R09735, EC 2.10.1.1). Catalysed by molybdopterin molybdotransferase: KNP414_03527.

[Reaction sequence 33]
1) D-Fructose 6-phosphate <=> D-Mannose 6-phosphate. D-Mannose 6-phosphate <=> D-Fructose 6-phosphate (R00772, EC 5.3.1.8). Catalysed by mannose-6-phosphate isomerase: KNP414_00719.
2) D-Mannose 6-phosphate <=> D-Mannose 1-phosphate (R01818, EC 5.4.2.8). Catalysed by mannose-1-phosphate guanylyltransferase / phosphomannomutase: KNP414_00756.
3) D-Mannose 1-phosphate <=> GDP-mannose. GTP + D-Mannose 1-phosphate <=> Diphosphate + GDP-mannose (R00885, EC 2.7.7.13). Catalysed by mannose-1-phosphate guanylyltransferase: KNP414_03314, KNP414_06724; mannose-1-phosphate guanylyltransferase / phosphomannomutase: KNP414_00756.
4) GDP-mannose <=> GDP-4-dehydro-6-deoxy-D-mannose. GDP-mannose <=> GDP-4-dehydro-6-deoxy-D-mannose + H2O (R00888, EC 4.2.1.47). Catalysed by GDPmannose 4,6-dehydratase: gca (KNP414_06739).
5) GDP-4-dehydro-6-deoxy-D-mannose <=> GDP-4-amino-4,6-dideoxy-alpha-D-mannose. GDP-4-amino-4,6-dideoxy-alpha-D-mannose + 2-Oxoglutarate <=> GDP-4-dehydro-6-deoxy-D-mannose + L-Glutamate (R10460, EC 2.6.1.102). Catalysed by perosamine synthetase: KNP414_03319.

[Reaction sequence 34]
1) IMP <=> N6-(1,2-Dicarboxyethyl)-AMP. GTP + IMP + L-Aspartate <=> GDP + Orthophosphate + N6-(1,2-Dicarboxyethyl)-AMP (R01135, EC 6.3.4.4). Catalysed by adenylosuccinate synthase: KNP414_03006, purA (KNP414_07947).
2) N6-(1,2-Dicarboxyethyl)-AMP <=> AMP. N6-(1,2-Dicarboxyethyl)-AMP <=> Fumarate + AMP (R01083, EC 4.3.2.2). Catalysed by adenylosuccinate lyase: purB.
3) AMP <=> ADP. ATP + AMP <=> 2 ADP (R00127, EC 2.7.4.3). Catalysed by adenylate kinase: adk (KNP414_07505).
4) ADP <=> ATP. ATP + NDP <=> ADP + Nucleoside triphosphate (R00331, EC 2.7.4.6). Catalysed by nucleoside-diphosphate kinase: ndk, ndk2.

[Reaction sequence 35]
1) L-Arginine <=> Agmatine. L-Arginine <=> Agmatine + CO2 (R00566, EC 4.1.1.19). Catalysed by arginine decarboxylase: speA (KNP414_03956).
2) Agmatine <=> Putrescine. Agmatine + H2O <=> Putrescine + Urea (R01157, EC 3.5.3.11). Catalysed by agmatinase: KNP414_07455, speB (KNP414_07658).
3) New starting compound: S-Adenosyl-L-methionine <=> S-Adenosylmethioninamine. Reaction R00178 (speD, speH), as in step 2 of reaction sequence 7.
4) S-Adenosylmethioninamine + Putrescine <=> Spermidine. Reaction R01920 (KNP414_02286, speE), as in step 3 of reaction sequence 7.

[Reaction sequence 36]
1) D-Ribulose 5-phosphate + Formaldehyde <=> D-arabino-Hex-3-ulose 6-phosphate (R05338, EC 4.1.2.43). Catalysed by 3-hexulose-6-phosphate synthase: hxlA (KNP414_07885).
2) D-arabino-Hex-3-ulose 6-phosphate <=> D-Fructose 6-phosphate (R05339, EC 5.3.1.27). Catalysed by 6-phospho-3-hexuloisomerase: KNP414_07884.
3) D-Fructose 6-phosphate <=> D-Fructose 1,6-bisphosphate. Reaction R00756 (pfkA), as in step 3 of reaction sequence 8.
4) D-Fructose 1,6-bisphosphate <=> D-Glyceraldehyde 3-phosphate. Reaction R01068 (fba, fbaA), as in step 4 of reaction sequence 8.

[Reaction sequence 37]
1) Sulfate <=> Adenylyl sulfate. ATP + Sulfate <=> Diphosphate + Adenylyl sulfate (R00529, EC 2.7.7.4). Catalysed by sulfate adenylyltransferase: sat (KNP414_07495).
2) Adenylyl sulfate <=> 3'-Phosphoadenylyl sulfate. ATP + Adenylyl sulfate <=> ADP + 3'-Phosphoadenylyl sulfate (R00509, EC 2.7.1.25). Catalysed by adenylylsulfate kinase: KNP414_04307.
3) 3'-Phosphoadenylyl sulfate <=> Sulfite. Thioredoxin + 3'-Phosphoadenylyl sulfate <=> Thioredoxin disulfide + Sulfite + Adenosine 3',5'-bisphosphate (R02021, EC 1.8.4.8). Catalysed by phosphoadenosine phosphosulfate reductase: KNP414_07496.
4) Sulfite <=> Hydrogen sulfide. Hydrogen sulfide + 3 NADP+ + 3 H2O <=> Sulfite + 3 NADPH + 3 H+ (R00858, EC 1.8.1.2). Catalysed by sulfite reductase (NADPH) flavoprotein alpha-component: cysJ (KNP414_01758), cysJ2 (KNP414_05103); sulfite reductase (NADPH) hemoprotein beta-component: cysI (KNP414_05102).

[Reaction sequence 38]
1) Glycine + Lipoylprotein <=> [Protein]-S8-aminomethyldihydrolipoyllysine + CO2 (R03425, EC 1.4.4.2). Catalysed by glycine cleavage system P protein (glycine dehydrogenase) subunit 1: gcvPA (KNP414_07402); glycine cleavage system P protein (glycine dehydrogenase) subunit 2: gcvPB (KNP414_07403).
2) [Protein]-S8-aminomethyldihydrolipoyllysine + Tetrahydrofolate <=> Dihydrolipoylprotein + 5,10-Methylenetetrahydrofolate + Ammonia (R04125, EC 2.1.2.10). Catalysed by glycine cleavage system T protein (aminomethyltransferase): gcvT (KNP414_07401).
3) Dihydrolipoylprotein <=> Lipoylprotein. Dihydrolipoylprotein + NAD+ <=> Lipoylprotein + NADH + H+ (R03815, EC 1.8.1.4). Catalysed by dihydrolipoyl dehydrogenase: bfmBC, pdhD.
4) From the substrate of step 2: Glycine + Tetrahydrofolate <=> Ammonia + 5,10-Methylenetetrahydrofolate. Glycine + Tetrahydrofolate + NAD+ <=> 5,10-Methylenetetrahydrofolate + Ammonia + CO2 + NADH + H+ (R01221, EC 1.4.1.27). Catalysed by glycine cleavage system P protein (glycine dehydrogenase) subunit 1: gcvPA; glycine cleavage system P protein (glycine dehydrogenase) subunit 2: gcvPB; dihydrolipoyl dehydrogenase: bfmBC, pdhD; glycine cleavage system T protein (aminomethyltransferase): gcvT; glycine cleavage system H protein: gcvH (KNP414_00753), gcvH2 (KNP414_07400).

[Reaction sequence 39]
1) D-Galactose <=> alpha-D-Galactose (R10619, EC 5.1.3.3). Catalysed by aldose 1-epimerase: KNP414_02521, KNP414_03643, KNP414_04443.
2) alpha-D-Galactose <=> alpha-D-Galactose 1-phosphate. ATP + alpha-D-Galactose <=> ADP + alpha-D-Galactose 1-phosphate (R01092, EC 2.7.1.6). Catalysed by galactokinase: galK (KNP414_07690).
3) alpha-D-Galactose 1-phosphate + UDP-glucose <=> UDP-alpha-D-galactose + D-Glucose 1-phosphate. UDP-glucose + alpha-D-Galactose 1-phosphate <=> D-Glucose 1-phosphate + UDP-alpha-D-galactose (R00955, EC 2.7.7.12). Catalysed by UDPglucose--hexose-1-phosphate uridylyltransferase: galT (KNP414_07688).
4) UDP-alpha-D-galactose <=> UDP-glucose. UDP-glucose <=> UDP-alpha-D-galactose (R00291, EC 5.1.3.2). Catalysed by UDP-glucose 4-epimerase: galE (KNP414_06681), galE2 (KNP414_07689).

[Reaction sequence 40 (genes listed for only part of it)]
1) Acetyl-CoA <=> Malonyl-CoA. ATP + Acetyl-CoA + HCO3- <=> ADP + Orthophosphate + Malonyl-CoA (R00742, EC 6.4.1.2). Catalysed by acetyl-CoA carboxylase, biotin carboxylase subunit: accC1 (KNP414_02672); acetyl-CoA carboxylase carboxyl transferase subunit alpha: accA (KNP414_01276); acetyl-CoA carboxylase carboxyl transferase subunit beta: accD (KNP414_01275); acetyl-CoA carboxylase biotin carboxyl carrier protein: KNP414_02671.
2) Malonyl-CoA <=> Malonyl-[acyl-carrier protein]. Malonyl-CoA + Acyl-carrier protein <=> CoA + Malonyl-[acyl-carrier protein] (R01626, EC 2.3.1.39). Catalysed by [acyl-carrier-protein] S-malonyltransferase: fabD (KNP414_05860).
3) From the substrate of step 1: Acetyl-CoA <=> Acetyl-[acyl-carrier protein]. Reaction R01624. No gene is listed for this step.
4) Acetyl-[acyl-carrier protein] + Malonyl-[acyl-carrier protein] <=> Acetoacetyl-[acp]. Reaction R04355 (KNP414_04477, KNP414_04478, KNP414_05157, fabF), as in step 1 of reaction sequence 1.
* Alternative to steps 3-4: Acetyl-CoA + Malonyl-[acyl-carrier protein] <=> Acetoacetyl-[acp]. Acetyl-CoA + Malonyl-[acyl-carrier protein] <=> Acetoacetyl-[acp] + CoA + CO2 (R10707, EC 2.3.1.180). Catalysed by 3-oxoacyl-[acyl-carrier-protein] synthase III: fabH (KNP414_05861), fabH2 (KNP414_06526).

[Reaction sequence 41]
1) D-Glucose 1-phosphate <=> dTDP-glucose. dTTP + D-Glucose 1-phosphate <=> Diphosphate + dTDP-glucose (R02328, EC 2.7.7.24). Catalysed by glucose-1-phosphate thymidylyltransferase: spsI (KNP414_06547).
2) dTDP-glucose <=> dTDP-4-oxo-6-deoxy-D-glucose. dTDP-glucose <=> dTDP-4-oxo-6-deoxy-D-glucose + H2O (R06513, EC 4.2.1.46). Catalysed by dTDP-glucose 4,6-dehydratase: KNP414_05370, rfbB (KNP414_06546).
3) dTDP-4-oxo-6-deoxy-D-glucose <=> dTDP-4-dehydro-beta-L-rhamnose (R06514, EC 5.1.3.13). Catalysed by dTDP-4-dehydrorhamnose 3,5-epimerase: spsL (KNP414_06544).
4) dTDP-4-dehydro-beta-L-rhamnose <=> dTDP-L-rhamnose. dTDP-L-rhamnose + NADP+ <=> dTDP-4-dehydro-beta-L-rhamnose + NADPH + H+ (R02777, EC 1.1.1.133). Catalysed by dTDP-4-dehydrorhamnose reductase: KNP414_06545.

[Reaction sequence 42 (genes listed for only part of it)]
1) D-Glucose 1-phosphate <=> UDP-glucose. UTP + D-Glucose 1-phosphate <=> Diphosphate + UDP-glucose (R00289, EC 2.7.7.9). Catalysed by UTP--glucose-1-phosphate uridylyltransferase: gtaB (KNP414_00944), gtaB2 (KNP414_03882), gtaB3 (KNP414_06731), gtaB4 (KNP414_06741).
2) UDP-glucose <=> Amylose. Reaction R00292. No gene is listed for this step.
3) From the substrate of step 1: D-Glucose 1-phosphate <=> ADP-glucose. ATP + D-Glucose 1-phosphate <=> Diphosphate + ADP-glucose (R00948, EC 2.7.7.27). Catalysed by glucose-1-phosphate adenylyltransferase: glgC (KNP414_02860), KNP414_02861, KNP414_07288.
4) ADP-glucose <=> Amylose. ADP-glucose + Amylose <=> ADP + Amylose (R02421, EC 2.4.1.21). Catalysed by starch synthase: glgA (KNP414_02862).
5) Amylose <=> Starch (R02110, EC 2.4.1.18). Catalysed by 1,4-alpha-glucan branching enzyme: glgB (KNP414_02859); 1,4-alpha-glucan branching enzyme: KNP414_00757.

[Reaction sequence 43]
1) L-Ornithine <=> L-Glutamate 5-semialdehyde. L-Ornithine + 2-Oxoglutarate <=> L-Glutamate 5-semialdehyde + L-Glutamate (R00667, EC 2.6.1.13). Catalysed by ornithine--oxo-acid transaminase: rocD (KNP414_06241).
2) L-Glutamate 5-semialdehyde <=> (S)-1-Pyrroline-5-carboxylate. L-Glutamate 5-semialdehyde <=> (S)-1-Pyrroline-5-carboxylate + H2O (R03314). Non-enzymatic.
3) (S)-1-Pyrroline-5-carboxylate <=> L-Proline. L-Proline + NAD+ <=> (S)-1-Pyrroline-5-carboxylate + NADH + H+ (R01248, EC 1.5.1.2). Catalysed by pyrroline-5-carboxylate reductase: KNP414_04025. Alternatively: L-Proline + NADP+ <=> (S)-1-Pyrroline-5-carboxylate + NADPH + H+ (R01251, EC 1.5.1.2). Catalysed by pyrroline-5-carboxylate reductase: KNP414_04025.
4) L-Proline <=> (S)-1-Pyrroline-5-carboxylate. L-Proline + Quinone <=> (S)-1-Pyrroline-5-carboxylate + Hydroquinone (R01253, EC 1.5.5.2). Catalysed by proline dehydrogenase: fadM (KNP414_07774).

[Reaction sequence 44]
1) 5-(2-Hydroxyethyl)-4-methylthiazole <=> 4-Methyl-5-(2-phosphooxyethyl)thiazole. ATP + 5-(2-Hydroxyethyl)-4-methylthiazole <=> ADP + 4-Methyl-5-(2-phosphooxyethyl)thiazole (R04448, EC 2.7.1.50). Catalysed by hydroxyethylthiazole kinase: thiM (KNP414_05433).
2) New starting compound: 4-Amino-5-hydroxymethyl-2-methylpyrimidine <=> 4-Amino-2-methyl-5-(phosphooxymethyl)pyrimidine. ATP + 4-Amino-5-hydroxymethyl-2-methylpyrimidine <=> ADP + 4-Amino-2-methyl-5-(phosphooxymethyl)pyrimidine (R03471, EC 2.7.1.49). Catalysed by hydroxymethylpyrimidine/phosphomethylpyrimidine kinase: KNP414_01517.
3) 4-Amino-2-methyl-5-(phosphooxymethyl)pyrimidine <=> 4-Amino-5-hydroxymethyl-2-methylpyrimidine diphosphate. ATP + 4-Amino-2-methyl-5-(phosphooxymethyl)pyrimidine <=> ADP + 4-Amino-5-hydroxymethyl-2-methylpyrimidine diphosphate (R04509, EC 2.7.4.7). Catalysed by hydroxymethylpyrimidine/phosphomethylpyrimidine kinase: KNP414_01517.
4) 4-Amino-5-hydroxymethyl-2-methylpyrimidine diphosphate + 4-Methyl-5-(2-phosphooxyethyl)thiazole <=> Thiamin monophosphate. 4-Amino-5-hydroxymethyl-2-methylpyrimidine diphosphate + 4-Methyl-5-(2-phosphooxyethyl)thiazole <=> Diphosphate + Thiamin monophosphate (R03223, EC 2.5.1.3). Catalysed by thiamine-phosphate pyrophosphorylase: KNP414_03922.

[Reaction sequence 45]
1) 3-Phospho-D-glycerate <=> 3-Phosphonooxypyruvate. 3-Phospho-D-glycerate + NAD+ <=> 3-Phosphonooxypyruvate + NADH + H+ (R01513, EC 1.1.1.95). Catalysed by D-3-phosphoglycerate dehydrogenase / 2-oxoglutarate reductase: KNP414_02744.
2) 3-Phosphonooxypyruvate <=> O-Phospho-L-serine. O-Phospho-L-serine + 2-Oxoglutarate <=> 3-Phosphonooxypyruvate + L-Glutamate (R04173, EC 2.6.1.52). Catalysed by phosphoserine aminotransferase: serC (KNP414_06705).
3) O-Phospho-L-serine <=> L-Serine. O-Phospho-L-serine + H2O <=> L-Serine + Orthophosphate (R00582, EC 3.1.3.3). Catalysed by phosphoserine phosphatase: ysaA (KNP414_02919).

[Reaction sequence 46]
1) Dimethylallyl diphosphate + Isopentenyl diphosphate <=> Geranyl diphosphate. Dimethylallyl diphosphate + Isopentenyl diphosphate <=> Diphosphate + Geranyl diphosphate (R01658, EC 2.5.1.1). Catalysed by geranylgeranyl diphosphate synthase, type II: KNP414_02680.
2) Geranyl diphosphate + Isopentenyl diphosphate <=> trans,trans-Farnesyl diphosphate. Geranyl diphosphate + Isopentenyl diphosphate <=> Diphosphate + trans,trans-Farnesyl diphosphate (R02003, EC 2.5.1.10). Catalysed by geranylgeranyl diphosphate synthase, type II: KNP414_02680.
3) trans,trans-Farnesyl diphosphate + Isopentenyl diphosphate <=> Geranylgeranyl diphosphate. trans,trans-Farnesyl diphosphate + Isopentenyl diphosphate <=> Diphosphate + Geranylgeranyl diphosphate (R02061, EC 2.5.1.29). Catalysed by geranylgeranyl diphosphate synthase, type II: KNP414_02680.

[Reaction sequence 47]
1) L-Glutamate <=> L-Glutamyl 5-phosphate. ATP + L-Glutamate <=> ADP + L-Glutamyl 5-phosphate (R00239, EC 2.7.2.11). Catalysed by glutamate 5-kinase: KNP414_04021.
2) L-Glutamyl 5-phosphate <=> L-Glutamate 5-semialdehyde. L-Glutamate 5-semialdehyde + Orthophosphate + NADP+ <=> L-Glutamyl 5-phosphate + NADPH + H+ (R03313, EC 1.2.1.41). Catalysed by glutamate-5-semialdehyde dehydrogenase: proA (KNP414_04022).
3) L-Glutamate 5-semialdehyde <=> (S)-1-Pyrroline-5-carboxylate. L-Glutamate 5-semialdehyde <=> (S)-1-Pyrroline-5-carboxylate + H2O (R03314). Non-enzymatic.
4) (S)-1-Pyrroline-5-carboxylate <=> L-Proline. Reaction R01251 (KNP414_04025), as in step 3 of reaction sequence 43.

[Reaction sequence 48]
1) Nitrate <=> Nitrite. Nitrite + Acceptor + H2O <=> Nitrate + Reduced acceptor (R00798, EC 1.7.99.-). Catalysed by assimilatory nitrate reductase catalytic subunit: nasC (KNP414_00852), KNP414_01411, nasC2 (KNP414_06433).
2) Nitrite <=> Ammonia. Ammonia + 3 NAD+ + 2 H2O <=> Nitrite + 3 NADH + 3 H+ (R00787, EC 1.7.1.4). Catalysed by nitrite reductase [NAD(P)H] small subunit: KNP414_00662, KNP414_01431, KNP414_04168; nitrite reductase [NAD(P)H] large subunit: nasD (KNP414_00661), KNP414_00851, nasD2 (KNP414_01430), nasD3 (KNP414_04169). Alternatively: Ammonia + 3 NADP+ + 2 H2O <=> Nitrite + 3 NADPH + 3 H+ (R00789, EC 1.7.1.4). Catalysed by nitrite reductase [NAD(P)H] small subunit: KNP414_00662, KNP414_01431, KNP414_04168; nitrite reductase [NAD(P)H] large subunit: nasD, KNP414_00851, nasD2, nasD3.

[Reaction sequence 49]
1) Pyruvate + Thiamin diphosphate => 2-(alpha-Hydroxyethyl)thiamine diphosphate. Pyruvate + Thiamin diphosphate <=> 2-(alpha-Hydroxyethyl)thiamine diphosphate + CO2 (R00014, EC 1.2.4.1, 2.2.1.6). Catalysed by pyruvate dehydrogenase E1 component subunit alpha: pdhA (KNP414_06349); pyruvate dehydrogenase E1 component subunit beta: pdhB (KNP414_06348); acetolactate synthase I/II/III large subunit: ilvB, KNP414_02460, KNP414_02463, ilvB2; acetolactate synthase I/III small subunit: ilvH, KNP414_03611.
2) 2-(alpha-Hydroxyethyl)thiamine diphosphate + Enzyme N6-(lipoyl)lysine <=> [Dihydrolipoyllysine-residue acetyltransferase] S-acetyldihydrolipoyllysine + Thiamin diphosphate (R03270, EC 1.2.4.1). Catalysed by pyruvate dehydrogenase E1 component subunit alpha: pdhA; pyruvate dehydrogenase E1 component subunit beta: pdhB.
3) [Dihydrolipoyllysine-residue acetyltransferase] S-acetyldihydrolipoyllysine => Acetyl-CoA + Enzyme N6-(dihydrolipoyl)lysine. Acetyl-CoA + Enzyme N6-(dihydrolipoyl)lysine <=> CoA + [Dihydrolipoyllysine-residue acetyltransferase] S-acetyldihydrolipoyllysine (R02569, EC 2.3.1.12). Catalysed by pyruvate dehydrogenase E2 component (dihydrolipoyllysine-residue acetyltransferase): KNP414_06347.

Name of this pathway: Metabolic pathways - Paenibacillus mucilaginosus KNP414
KEGG pathway pms01100
